Bile acid metabolism in Escherichia coli O104 H4 str Ec11 5603
Subsystem of AGORA2 Escherichia coli O104 H4 str Ec11 5603, a genome-scale metabolic model of Escherichia coli O104 H4 str Ec11 5603, version 2.01. It holds 6 reactions and 2 genes.

1. 7-alpha-hydroxysteroid dehydrogenase (7AHSDH)
   Cholate + NAD+ <-> 3alpha,12alpha-Dihydroxy-7-oxo-5beta-cholanate + H+ + NADH  (cytosol)

2. 7-alpha hydroxysteroid dehydrogenase, NAD+ dependent, cholate specific, periplasmatic (7AHSDHepp)
   Cholate [periplasm] + NAD+ [cytosol] <-> 3alpha,12alpha-Dihydroxy-7-oxo-5beta-cholanate [periplasm] + H+ [cytosol] + NADH [cytosol]

3. 7-alpha hydroxysteroid dehydrogenase, NAD+ dependent, chenodeoxycholate specific, periplasmatic (CDCA7aHSDHepp)
   chenodeoxycholate [periplasm] + NAD+ [cytosol] <-> 7-Dehydrochenodeoxycholate [periplasm] + H+ [cytosol] + NADH [cytosol]

4. Glycodeoxycholate hydrolysis by bile salt hydrolase (EC 3.5.1.24), periplasmatic (GDCABSHepp)
   Glycodeoxycholic Acid + H2O -> deoxycholic acid + Glycine + H+  (periplasm)

5. rxn03289 (HC01459OR)
   3alpha,7alpha,12alpha,24-Tetrahydroxy-5beta-cholestanoyl-CoA + NAD+ <-> 3alpha,7alpha,12alpha-trihydroxy-24-oxo-5beta-cholestan-26-oyl-CoA(4-) + H+ + NADH  (cytosol)
   Genes: BAE71_RS24685 or BAE71_RS15945

6. Taurodeoxycholate hydrolysis by bile salt hydrolase (EC 3.5.1.24), periplasmatic (TDCABSHepp)
   H2O + Taurodeoxycholic acid -> deoxycholic acid + Taurine  (periplasm)